Cardiolipin Biosynthesis CL(i-13:0/a-15:0/i-22:0/i-22:0)[rac] (SMP0417867, PW430821)

Organism: Mus musculus
Category: Metabolite Pathway / Metabolic
Propagated by homology from PW370848

Summary
Cardiolipin (CL) is an important component of the inner mitochondrial membrane where it constitutes about 20% of the total lipid composition. It is essential for the optimal function of numerous enzymes that are involved in mitochondrial energy metabolism (Wikipedia). Cardiolipin biosynthesis occurs mainly in the mitochondria, but there also exists an alternative synthesis route for CDP-diacylglycerol that takes place in the endoplasmic reticulum. This second route may supplement this pathway. All membrane-localized enzymes are coloured dark green in the image. First, dihydroxyacetone phosphate (or glycerone phosphate) from glycolysis is used by the cytosolic enzyme glycerol-3-phosphate dehydrogenase [NAD(+)] to synthesize sn-glycerol 3-phosphate. Second, the mitochondrial outer membrane enzyme glycerol-3-phosphate acyltransferase esterifies an acyl-group to the sn-1 position of sn-glycerol 3-phosphate to form 1-acyl-sn-glycerol 3-phosphate (lysophosphatidic acid or LPA). Third, the enzyme 1-acyl-sn-glycerol-3-phosphate acyltransferase converts LPA into phosphatidic acid (PA or 1,2-diacyl-sn-glycerol 3-phosphate) by esterifying an acyl-group to the sn-2 position of the glycerol backbone. PA is then transferred to the inner mitochondrial membrane to continue cardiolipin synthesis. Fourth, magnesium-dependent phosphatidate cytidylyltransferase catalyzes the conversion of PA into CDP-diacylglycerol. Fifth, CDP-diacylglycerol--glycerol-3-phosphate 3-phosphatidyltransferase synthesizes phosphatidylglycerophosphate (PGP). Sixth, phosphatidylglycerophosphatase and protein-tyrosine phosphatase dephosphorylates PGP to form phosphatidylglycerol (PG). Last, cardiolipin synthase catalyzes the synthesis of cardiolipin by transferring a phosphatidyl group from a second CDP-diacylglycerol to PG. It requires a divalent metal cation cofactor.

Reactions among these elements
1. Dihydroxyacetone phosphate + NADH => Glycerol 3-phosphate + NAD; catalyst: Glycerol-3-phosphate dehydrogenase [NAD(+)], cytoplasmic (Gpd1)
2. Isotridecanoyl-CoA + Glycerol 3-phosphate => Coenzyme A + LysoPA(i-13:0/0:0); catalyst: Glycerol-3-phosphate acyltransferase
3. LysoPA(i-13:0/0:0) + Anteisopentadecanoyl-CoA => PA(i-13:0/a-15:0) + Coenzyme A; catalyst: 1-Acyl-sn-glycerol-3-phosphate acyltransferase epsilon
4. Cytidine triphosphate + PA(i-13:0/a-15:0) => Pyrophosphate + CDP-DG(i-13:0/a-15:0); catalyst: Phosphatidate cytidylyltransferase 2
5. CDP-DG(i-13:0/a-15:0) + Glycerol 3-phosphate => PGP(i-13:0/a-15:0) + Cytidine monophosphate; catalyst: CDP-diacylglycerol--glycerol-3-phosphate 3-phosphatidyltransferase, mitochondrial

Proteins
Glycerol-3-phosphate dehydrogenase [NAD(+)], cytoplasmic (Gpd1, P13707); Glycerol-3-phosphate dehydrogenase [NAD(+)], cytoplasmic (Gpd1, Q5DTS5); 1-Acyl-sn-glycerol-3-phosphate acyltransferase epsilon (Agpat5, Q9D1E8); 1-acyl-sn-glycerol-3-phosphate acyltransferase epsilon (Agpat5, Q8CGN6); Phosphatidate cytidylyltransferase 2 (Cds2, Q99L43); Phosphatidate cytidylyltransferase 2 (Cds2, Q6NSU1); CDP-diacylglycerol--glycerol-3-phosphate 3-phosphatidyltransferase, mitochondrial (Pgs1, Q8BHF7); CDP-diacylglycerol--glycerol-3-phosphate 3-phosphatidyltransferase, mitochondrial (Pgs1, Q8R4R7); Phosphatidylglycerophosphatase and protein-tyrosine phosphatase 1 (Ptpmt1, Q66GT5); Phosphatidylglycerophosphatase and protein-tyrosine phosphatase 1 (Ptpmt1, Q9D622); Glycerol-3-phosphate acyltransferase; Cardiolipin synthase

Genes in the diagram
Gpam, Crls1

Metabolites
Anteisopentadecanoyl-CoA; CDP-DG(i-13:0/a-15:0); CDP-DG(i-22:0/i-22:0); Coenzyme A; Cytidine monophosphate; Cytidine triphosphate; Dihydroxyacetone phosphate; Glycerol 3-phosphate; Hydrogen Ion; Isotridecanoyl-CoA; LysoPA(i-13:0/0:0); NAD; NADH; PA(i-13:0/a-15:0); PG(16:0/16:0); PGP(i-13:0/a-15:0); Phosphate; Pyrophosphate; Water

References
PMID 3027100, PMID 3755721, PMID 3015943, PMID 1721057, PMID 16682971, PMID 16141072